Inorganic Ion Transport and Metabolism in an organism or community that the file does not name
Subsystem of SRR9222406.asm1 (Gibbons-Lab/2021_microbiome_course_data), a genome-scale metabolic model of an organism or community that the file does not name. It holds 59 reactions and 67 genes.
The model file names no subsystems; reactions are grouped by the subsystem or pathway that their identifiers have in BiGG, VMH, KEGG or MetaCyc, so a group may be only a fragment of its pathway.

- Calcium [cytosol] + Sodium [periplasm] <=> Calcium [periplasm] + Sodium [cytosol]. Calcium / sodium antiporter (1:1), encoded by k141_370_166.
- 4 Cu+ + 4 H+ + O2 => 4 Copper + 2 H2O in the periplasm. Cuprous Oxidase (Cu+1) (EC 1.16.3), encoded by k141_515_3.
- ATP [cytosol] + Copper [cytosol] + H2O [cytosol] => ADP [cytosol] + Copper [periplasm] + H+ [cytosol] + Phosphate [cytosol]. Copper (Cu+2) ABC transporter (periplasm) (EC 3.6.3.4), encoded by k141_432_89 or k141_767_31.
- 2-3-dihydroxybenzoylserine trimer-Fe-III [extracellular space] + H+ [periplasm] => 2-3-dihydroxybenzoylserine trimer-Fe-III [periplasm] + H+ [cytosol]. 23dhbsz3  Fe III import, encoded by k141_394_126 or k141_394_177.
- ATP [cytosol] + 2-3-dihydroxybenzoylserine trimer-Fe-III [periplasm] + H2O [cytosol] => ADP [cytosol] + 2-3-dihydroxybenzoylserine trimer-Fe-III [cytosol] + H+ [cytosol] + Phosphate [cytosol]. 23dhbsz3 Fe III transport via ABC system periplasm, encoded by k141_446_56 and k141_446_57.
- FADH2 + 2 2-3-dihydroxybenzoylserine trimer-Fe-III => 2 2-3-dihydroxybenzoylserine trimer + FAD + 2 Fe2+ + 4 H+ in the cytosol. Fe3dhbzs3 Fe III reduction and offloading, no gene assigned.
- 2-3-dihydroxybenzoylserine trimer + H2O => 2-3-dihydroxybenzoylserine dimer + 2,3-dihydroxybenzoylserine + H+ in the cytosol. 23DHBS polymer hydrolase, no gene assigned.
- 2-3-dihydroxybenzoylserine dimer + H2O => 2 2,3-dihydroxybenzoylserine + H+ in the cytosol. 23DHBS polymer hydrolase, no gene assigned.
- Fe2+ [cytosol] + H+ [periplasm] => Fe2+ [periplasm] + H+ [cytosol]. Iron (Fe+2) transport out via proton antiport (periplasm), encoded by k141_432_334.
- ATP [cytosol] + Fe2+ [periplasm] + H2O [cytosol] => ADP [cytosol] + Fe2+ [cytosol] + H+ [cytosol] + Phosphate [cytosol]. Iron (II) transport via ABC system (periplasm), encoded by k141_331_224 or k141_761_185.
- 4 Fe2+ + 4 H+ + O2 => 4 Iron (Fe3+) + 2 H2O in the cytosol. Ferroxidase (EC 1.16.3.1), encoded by k141_191_3 or k141_192_22.
- Fe2+ [periplasm] + H+ [periplasm] => Fe2+ [cytosol] + H+ [cytosol]. Iron (II) transport in via proton symport (periplasm), encoded by k141_683_91.
- 4 Fe2+ + 4 H+ + O2 => 4 Iron (Fe3+) + 2 H2O in the periplasm. Ferroxidase (EC 1.16.3.1), encoded by k141_515_3.
- ATP [cytosol] + Iron (Fe3+) [periplasm] + H2O [cytosol] => ADP [cytosol] + Iron (Fe3+) [cytosol] + H+ [cytosol] + Phosphate [cytosol]. Iron (III) transport via ABC system (periplasm to cytoplasm) (EC 3.6.3.30), encoded by k141_496_13 or (k141_478_343 and k141_496_13).
- ATP [cytosol] + Fe(III)dicitrate [periplasm] + H2O [cytosol] => ADP [cytosol] + 2 Citrate [cytosol] + Iron (Fe3+) [cytosol] + H+ [cytosol] + Phosphate [cytosol]. Iron transport from ferric-dicitrate via ABC system (periplasm), encoded by k141_446_57 or (k141_432_193 and k141_446_56) or (k141_446_56 and k141_446_57).
- ATP [cytosol] + Fe-enterobactin [periplasm] + H2O [cytosol] => ADP [cytosol] + Fe-enterobactin [cytosol] + H+ [cytosol] + Phosphate [cytosol]. Fe-enterobactin transport via ABC system (periplasm) (EC 3.6.3.34), encoded by (k141_432_193 and k141_446_56) or (k141_446_56 and k141_446_57) or (k141_432_192 and k141_432_193 and k141_446_56).
- 2 Fe-enterobactin + Reduced riboflavin => 2 Enterochelin + 2 Fe2+ + 2 H+ + Riboflavin C17H20N4O6 in the cytosol. Fe-enterobactin reduction (Fe(III)-unloading), no gene assigned.
- Enterochelin [periplasm] + H+ [periplasm] => Enterochelin [extracellular space] + H+ [cytosol]. Enterochelin transport (secretion periplasm), no gene assigned.
- ATP [cytosol] + H2O [cytosol] + Mercury charged 2 [cytosol] => ADP [cytosol] + H+ [cytosol] + Mercury charged 2 [periplasm] + Phosphate [cytosol]. Mercury (Hg+2) ABC transporter (periplasm), encoded by k141_767_31.
- H+ [periplasm] + Mercury charged 2 [cytosol] => H+ [cytosol] + Mercury charged 2 [periplasm]. Mercury (Hg+2) transport out via proton antiport (periplasm), encoded by k141_432_334.
- Magnesium [periplasm] => Magnesium [cytosol]. Magnesium (+2) transport in via diffusion, encoded by k141_370_125.
- ATP [cytosol] + H2O [cytosol] + Magnesium [periplasm] => ADP [cytosol] + H+ [cytosol] + Magnesium [cytosol] + Phosphate [cytosol]. Magnesium (Mg+2) ABC transporter (ubtake, periplasm) (EC 3.6.3.2), encoded by k141_760_20 or (k141_370_125 and k141_852_25).
- 2 H+ [periplasm] + Sodium [cytosol] => 2 H+ [cytosol] + Sodium [periplasm]. Sodium proton antiporter (H:NA is 2) (periplasm), encoded by k141_432_104.
- H+ [periplasm] + Sodium [cytosol] => H+ [cytosol] + Sodium [periplasm]. Sodium transport out via proton antiport (cytoplasm to periplasm), encoded by k141_101_19 or k141_243_126 or k141_339_14 or k141_446_229 or k141_741_7.
- Ammonium [periplasm] <=> Ammonium [cytosol]. Ammonia reversible transport (periplasm), encoded by k141_245_8 (can also be spontaneous).
- O2 [periplasm] <=> O2 [cytosol]. O2 transport via diffusion (periplasm), spontaneous (no gene).
- Phosphate [cytosol] => Phosphate [periplasm]. Phosphate export via facillated diffusion (periplasm), encoded by k141_761_191.
- ATP [cytosol] + H2O [cytosol] + Phosphate [periplasm] => ADP [cytosol] + H+ [cytosol] + 2 Phosphate [cytosol]. Phosphate transport via ABC system (uptake, periplasm) (EC 3.6.3.27), encoded by (k141_478_360 and k141_478_361 and k141_478_362) or (k141_478_360 and k141_478_361 and k141_478_362 and k141_779_13).
- ATP [cytosol] + H2O [cytosol] + Salmochelin-S4-Fe-III [periplasm] => ADP [cytosol] + H+ [cytosol] + Phosphate [cytosol] + Salmochelin-S4-Fe-III [cytosol]. Salmochelin S4 Fe III transport via ABC system periplasm, encoded by (k141_446_56 and k141_446_57) or (k141_432_192 and k141_432_193 and k141_446_56).
- Reduced riboflavin + 2 Salmochelin-S4-Fe-III => 2 Fe2+ + 4 H+ + Riboflavin C17H20N4O6 + 2 Salmochelin-S4 in the cytosol. Salmochelin S4 Fe III reduction Fe III unloading, no gene assigned.
- H+ [periplasm] + Salmochelin-S4 [periplasm] => H+ [cytosol] + Salmochelin-S4 [extracellular space]. Salmochelin S4 transport secretion periplasm, no gene assigned.
- Selenite [extracellular space] <=> Selenite [cytosol]. Selenite transport via diffusion, cytosol, no gene assigned.
- ATP [cytosol] + H2O [cytosol] + Selenate [periplasm] => ADP [cytosol] + H+ [cytosol] + Phosphate [cytosol] + Selenate [cytosol]. Selenatenate transport via ABC system (periplasm), encoded by k141_394_21 or k141_478_343 or k141_760_8 or (k141_394_21 and k141_535_43) or (k141_394_21 and k141_93_16).
- Selenate [extracellular space] <=> Selenate [cytosol]. SELt, no gene assigned.
- 2 H+ [periplasm] + Selenate [periplasm] => 2 H+ [cytosol] + Selenate [cytosol]. Selenate transport via proton symport (periplasm), encoded by k141_394_21 and k141_535_43.
- ATP [cytosol] + H2O [cytosol] + Selenite [periplasm] => ADP [cytosol] + H+ [cytosol] + Phosphate [cytosol] + Selenite [cytosol]. Selenite ABC transporter (periplasm), encoded by k141_394_21 and k141_535_43.
- H+ [periplasm] + Selenite [periplasm] => H+ [cytosol] + Selenite [cytosol]. Selenite transport via proton symport (periplasm), encoded by k141_394_21 and k141_535_43.
- H+ [periplasm] + Sulfate [periplasm] => H+ [cytosol] + Sulfate [cytosol]. Sulfate transport in via proton symport (periplasm to cytoplasm), encoded by k141_761_53 or k141_852_23.
- ATP [cytosol] + H2O [cytosol] + Sulfate [periplasm] => ADP [cytosol] + H+ [cytosol] + Phosphate [cytosol] + Sulfate [cytosol]. Sulfate transport via ABC system (periplasm) (EC 3.6.3.25), encoded by k141_330_80 or k141_509_38 or (k141_394_21 and k141_535_43) or (k141_394_21 and k141_93_16) or (k141_478_360 and k141_93_15).
- ATP [cytosol] + H2O [cytosol] + Thiosulfate [periplasm] => ADP [cytosol] + H+ [cytosol] + Phosphate [cytosol] + Thiosulfate [cytosol]. Thiosulfate transport via ABC system (periplasm) (EC 3.6.3.25), encoded by k141_330_80 or k141_509_38 or (k141_394_21 and k141_535_43) or (k141_394_21 and k141_93_16).
- ATP [cytosol] + Cadmium [cytosol] + H2O [cytosol] => ADP [cytosol] + Cadmium [periplasm] + H+ [cytosol] + Phosphate [cytosol]. Cadmium (Cd+2) ABC transporter (periplasm) (EC 3.6.3.3, 3.6.3.46), encoded by k141_767_31.
- Cadmium [periplasm] => Cadmium [cytosol]. Cadmium (+2) transport in via permease (no H+), no gene assigned.
- Cadmium [cytosol] + H+ [periplasm] => Cadmium [periplasm] + H+ [cytosol]. Cadmium (Cd+2) transport out via proton antiport (periplasm), encoded by k141_432_334.
- 2 Chloride [cytosol] + H+ [periplasm] => 2 Chloride [periplasm] + H+ [cytosol]. Chloride transport out via proton antiport (2:1) (periplasm), encoded by k141_330_48 or k141_481_17.
- Chloride [periplasm] => Chloride [cytosol]. Chloride ion transport in via diffusion (periplasm), encoded by k141_330_48.
- ATP [cytosol] + Co2+ [cytosol] + H2O [cytosol] => ADP [cytosol] + Co2+ [periplasm] + H+ [cytosol] + Phosphate [cytosol]. Cobalt (Co+2) ABC transporter (periplasm), encoded by k141_767_31 or (k141_535_11 and k141_535_9 and k141_760_8).
- ATP [cytosol] + Co2+ [periplasm] + H2O [cytosol] => ADP [cytosol] + Co2+ [cytosol] + H+ [cytosol] + Phosphate [cytosol]. Cobalt II transport via ABC system periplasm I, encoded by k141_54_4 or (k141_535_11 and k141_535_9 and k141_760_8).
- Co2+ [cytosol] + H+ [periplasm] => Co2+ [periplasm] + H+ [cytosol]. Cobalt (Co+2) transport out via proton antiport (periplasm), encoded by k141_432_334.
- ATP [cytosol] + H2O [cytosol] + Potassium [periplasm] => ADP [cytosol] + H+ [cytosol] + Potassium [cytosol] + Phosphate [cytosol]. Potassium ABC transporter (periplasm) (EC 3.6.3.10, 3.6.3.12), encoded by (k141_101_108 and k141_446_236) or (k141_101_108 and k141_101_109 and k141_101_110) or (k141_101_108 and k141_101_110 and k141_446_236) or (k141_101_108 and k141_446_236 and k141_446_237) or (k141_446_235 and k141_446_236 and k141_446_237 and k141_446_239).
- H+ [periplasm] + Potassium [cytosol] => H+ [cytosol] + Potassium [periplasm]. Potassium transport out via proton antiport (periplasm), encoded by k141_101_19 or k141_398_79 or k141_691_47 or k141_691_75 or k141_824_25.
- H+ [periplasm] + Potassium [periplasm] => H+ [cytosol] + Potassium [cytosol]. Potassium transport in via proton symport (periplasm), encoded by k141_370_50 or k141_509_18 or (k141_750_39 and k141_750_40).
- H+ [periplasm] + Manganese [cytosol] => H+ [cytosol] + Manganese [periplasm]. Manganese (Mn+2) transport out via proton antiport (periplasm), encoded by k141_432_334.
- ATP [cytosol] + H2O [cytosol] + Manganese [periplasm] => ADP [cytosol] + H+ [cytosol] + Manganese [cytosol] + Phosphate [cytosol]. Manganese Mn2 transport via ABC system periplasm (EC 3.6.3.35), encoded by k141_761_116 or k141_761_185 or (k141_761_116 and k141_761_185).
- ATP [cytosol] + H2O [cytosol] + Nickel [cytosol] => ADP [cytosol] + H+ [cytosol] + Nickel [periplasm] + Phosphate [cytosol]. Nickle (Ni+2) ABC transporter (periplasm) (EC 3.6.3.24), encoded by k141_767_31.
- ATP [cytosol] + H2O [cytosol] + Nickel [periplasm] => ADP [cytosol] + H+ [cytosol] + Nickel [cytosol] + Phosphate [cytosol]. Nickel transport via ABC system (uptake, periplasm) (EC 3.6.3.24), encoded by k141_429_15 or k141_683_82 or (k141_429_15 and k141_429_69) or (k141_429_69 and k141_683_82) or (k141_535_11 and k141_535_9) or (k141_429_69 and k141_648_78 and k141_683_82) or (k141_535_11 and k141_535_9 and k141_760_8).
- H+ [periplasm] + Nickel [cytosol] => H+ [cytosol] + Nickel [periplasm]. Nickle (Ni+2) transport out via proton antiport (periplasm), encoded by k141_432_334.
- ATP [cytosol] + H2O [cytosol] + Zinc [cytosol] => ADP [cytosol] + H+ [cytosol] + Phosphate [cytosol] + Zinc [periplasm]. Zinc (Zn+2) ABC transporter, efflux (periplasm) (EC 3.6.3.5), encoded by k141_767_31.
- ATP [cytosol] + H2O [cytosol] + Zinc [periplasm] => ADP [cytosol] + H+ [cytosol] + Phosphate [cytosol] + Zinc [cytosol]. Zinc (Zn+2) transport via ABC system (periplasm) (EC 3.6.3.5), encoded by k141_761_116 or (k141_761_116 and k141_761_185).
- H+ [periplasm] + Zinc [cytosol] => H+ [cytosol] + Zinc [periplasm]. Zinc (Zn+2) transport out via proton antiport (periplasm), encoded by k141_432_334.

Genes: k141_370_166, k141_767_31, k141_432_334, k141_330_48, k141_481_17, k141_535_11, k141_535_9, k141_760_8, k141_515_3, k141_432_89, k141_54_4, k141_446_56, k141_446_57, k141_394_126, k141_394_177, k141_331_224, k141_761_185, k141_683_91, k141_432_193, k141_496_13, k141_478_343, k141_432_192, k141_191_3, k141_192_22, k141_101_108, k141_446_236, k141_101_109, k141_101_110, k141_446_237, k141_446_235, k141_446_239, k141_370_50, k141_509_18, k141_750_39, k141_750_40, k141_101_19, k141_398_79, k141_691_47, k141_691_75, k141_824_25, k141_370_125, k141_760_20, k141_852_25, k141_761_116, k141_432_104, k141_243_126, k141_339_14, k141_446_229, k141_741_7, k141_245_8, k141_429_15, k141_683_82, k141_429_69, k141_648_78, k141_761_191, k141_478_360, k141_478_361, k141_478_362, k141_779_13, k141_394_21, k141_535_43, k141_93_16, k141_761_53, k141_852_23, k141_330_80, k141_509_38, k141_93_15